AGORA2 Acidaminococcus sp BV3L6: Peptide metabolism
Organism: Acidaminococcus sp BV3L6
18 reactions and 3 genes.

1. Hydrolysis of L-alanyl-L-aspartate (ALAASP1c), EC 3.4.11.23
   L-alanyl-L-aspartate + Water ⇌ L-alanine + L-aspartate  (cytosol)
   Genes: HMPREF1246_RS06640 or HMPREF1246_RS03140 or HMPREF1246_RS04845

2. Hydrolysis of L-alanyl-L-glutamine (ALAGLN1c), EC 3.4.11.23
   L-alanyl-L-glutamine + Water ⇌ L-alanine + L-glutamine  (cytosol)
   Genes: HMPREF1246_RS06640 or HMPREF1246_RS03140 or HMPREF1246_RS04845

3. Hydrolysis of L-alanyl-L-glutamate (ALAGLU1c), EC 3.4.11.23
   L-alanyl-L-glutamate + Water ⇌ L-alanine + L-glutamate  (cytosol)
   Genes: HMPREF1246_RS06640 or HMPREF1246_RS03140 or HMPREF1246_RS04845

4. Hydrolysis of L-alanylglycine (ALAGLY1c), EC 3.4.11.23
   L-alanylglycine + Water ⇌ L-alanine + Glycine  (cytosol)
   Genes: HMPREF1246_RS06640 or HMPREF1246_RS03140 or HMPREF1246_RS04845

5. Hydrolysis of L-alanyl-L-histidine (ALAHIS1c), EC 3.4.11.23
   L-alanyl-L-histidine + Water ⇌ L-alanine + L-histidine  (cytosol)
   Genes: HMPREF1246_RS06640 or HMPREF1246_RS03140 or HMPREF1246_RS04845

6. Hydrolysis of L-alanyl-L-leucine (ALALEU1c), EC 3.4.11.23
   L-alanyl-L-leucine + Water ⇌ L-alanine + L-leucine  (cytosol)
   Genes: HMPREF1246_RS06640 or HMPREF1246_RS03140 or HMPREF1246_RS04845

7. Hydrolysis of L-alanyl-L-threonine (ALATHR1c), EC 3.4.11.23
   L-alanyl-L-threonine + Water ⇌ L-alanine + L-threonine  (cytosol)
   Genes: HMPREF1246_RS06640 or HMPREF1246_RS03140 or HMPREF1246_RS04845

8. Hydrolysis of L-methionyl-L-alanine (METALA1c), EC 3.4.11.23
   Water + L-methionyl-L-alanine ⇌ L-alanine + L-methionine  (cytosol)
   Genes: HMPREF1246_RS06640 or HMPREF1246_RS03140 or HMPREF1246_RS04845

9. Hydrolysis of Glycyl-L-methionine (GLYMET1c), EC 3.4.11.23
   Glycyl-L-methionine + Water ⇌ Glycine + L-methionine  (cytosol)
   Genes: HMPREF1246_RS06640 or HMPREF1246_RS03140 or HMPREF1246_RS04845

10. Hydrolysis of Glycyl-L-asparagine (GLYASN1c), EC 3.4.11.23
   Glycyl-L-asparagine + Water ⇌ L-asparagine + Glycine  (cytosol)
   Genes: HMPREF1246_RS06640 or HMPREF1246_RS03140 or HMPREF1246_RS04845

11. Hydrolysis of Glycyl-L-aspartate (GLYASP1c), EC 3.4.11.23
   Glycyl-L-aspartate + Water ⇌ L-aspartate + Glycine  (cytosol)
   Genes: HMPREF1246_RS06640 or HMPREF1246_RS03140 or HMPREF1246_RS04845

12. Hydrolysis of Glycyl-L-glutamine (GLYGLN1c), EC 3.4.11.23
   Glycyl-L-glutamine + Water ⇌ L-glutamine + Glycine  (cytosol)
   Genes: HMPREF1246_RS06640 or HMPREF1246_RS03140 or HMPREF1246_RS04845

13. Hydrolysis of Glycyl-L-glutamate (GLYGLU1c), EC 3.4.11.23
   Glycyl-L-glutamate + Water ⇌ L-glutamate + Glycine  (cytosol)
   Genes: HMPREF1246_RS06640 or HMPREF1246_RS03140 or HMPREF1246_RS04845

14. Hydrolysis of Glycylleucine (GLYLEUHYDROc), EC 3.4.11.2
   Glycylleucine + Water ⇌ Glycine + L-leucine  (cytosol)
   Genes: HMPREF1246_RS06640 or HMPREF1246_RS03140 or HMPREF1246_RS04845

15. Hydrolysis of Glycylphenylalanine (GLYPHEHYc), EC 3.4.11.2
   Glycylphenylalanine + Water ⇌ Glycine + L-phenylalanine  (cytosol)
   Genes: HMPREF1246_RS06640 or HMPREF1246_RS03140 or HMPREF1246_RS04845

16. Hydrolysis of Prolylglycine (GLYPROPRO1c), EC 3.4.13.18
   Glycylproline + Water ⇌ Glycine + L-proline  (cytosol)
   Genes: HMPREF1246_RS06640 or HMPREF1246_RS03140 or HMPREF1246_RS04845

17. Hydrolysis of Glycyl-L-tyrosine (GLYTYR1c), EC 3.4.11.23
   Glycyl-L-tyrosine + Water ⇌ Glycine + L-tyrosine  (cytosol)
   Genes: HMPREF1246_RS06640 or HMPREF1246_RS03140 or HMPREF1246_RS04845

18. Gly-Cys aminopeptidase (AMPTASEGC)
   Gly-Cys + Water → L-cysteine + Glycine  (cytosol)
   Genes: HMPREF1246_RS06640 or HMPREF1246_RS03140 or HMPREF1246_RS04845